C5-branched dibasic acid metabolism in Homo sapiens
Subsystem of ecModel (SysBioChalmers/EnzymeConstrained_humanModels), a genome-scale metabolic model of Homo sapiens. It holds 30 reactions and 3 genes.

1. HMR_8664, EC 4.2.1.56
   (3S)-citramalyl-CoA -> H2O + itaconyl-CoA  (mitochondria)

2. (reversible), EC 4.2.1.56
   H2O + itaconyl-CoA -> (3S)-citramalyl-CoA  (mitochondria)

3. HMR_8665, EC 4.2.1.56
   (3S)-citramalyl-CoA -> H2O + mesaconyl-CoA  (mitochondria)

4. HMR_8669
   H2O + mesaconyl-CoA -> acetyl-CoA + pyruvate  (mitochondria)

5. (reversible), EC 4.2.1.56
   H2O + mesaconyl-CoA -> (3S)-citramalyl-CoA  (mitochondria)

6. HMR_8666, EC 4.1.3.25
   (3S)-citramalyl-CoA -> acetyl-CoA + pyruvate  (mitochondria)

7. (arm)
   ADP + mesaconyl-CoA + Pi -> pmet_HMR_8667  (mitochondria)
   Genes: (SUCLG1 and SUCLG2) or (SUCLA2 and SUCLG1)

8. (No1)
   1.6947e-05 prot_P53597 [extracellular] + 1.6947e-05 prot_Q96I99 [extracellular] + pmet_HMR_8667 [mitochondria] -> ATP [mitochondria] + CoA [mitochondria] + mesaconate [mitochondria]
   Genes: SUCLG1 and SUCLG2

9. (arm)
   CoA + GTP + mesaconate -> pmet_HMR_8668  (mitochondria)
   Genes: (SUCLG1 and SUCLG2) or (SUCLA2 and SUCLG1)

10. (No1)
   1.6947e-05 prot_P53597 [extracellular] + 1.6947e-05 prot_Q96I99 [extracellular] + pmet_HMR_8668 [mitochondria] -> GDP [mitochondria] + mesaconyl-CoA [mitochondria] + Pi [mitochondria]
   Genes: SUCLG1 and SUCLG2

11. (reversible) (arm)
   GDP + mesaconyl-CoA + Pi -> pmet_HMR_8668_REV  (mitochondria)
   Genes: (SUCLG1 and SUCLG2) or (SUCLA2 and SUCLG1)

12. (reversible) (No1)
   1.6947e-05 prot_P53597 [extracellular] + 1.6947e-05 prot_Q96I99 [extracellular] + pmet_HMR_8668_REV [mitochondria] -> CoA [mitochondria] + GTP [mitochondria] + mesaconate [mitochondria]
   Genes: SUCLG1 and SUCLG2

13. (reversible) (arm)
   ATP + CoA + mesaconate -> pmet_HMR_8667_REV  (mitochondria)
   Genes: (SUCLG1 and SUCLG2) or (SUCLA2 and SUCLG1)

14. (reversible) (No1)
   1.6947e-05 prot_P53597 [extracellular] + 1.6947e-05 prot_Q96I99 [extracellular] + pmet_HMR_8667_REV [mitochondria] -> ADP [mitochondria] + mesaconyl-CoA [mitochondria] + Pi [mitochondria]
   Genes: SUCLG1 and SUCLG2

15. (reversible) (No2)
   4.7241e-06 prot_P53597 [extracellular] + 4.7241e-06 prot_Q9P2R7 [extracellular] + pmet_HMR_8667_REV [mitochondria] -> ADP [mitochondria] + mesaconyl-CoA [mitochondria] + Pi [mitochondria]
   Genes: SUCLA2 and SUCLG1

16. (reversible) (No2)
   9.9206e-07 prot_P53597 [extracellular] + 9.9206e-07 prot_Q9P2R7 [extracellular] + pmet_HMR_8668_REV [mitochondria] -> CoA [mitochondria] + GTP [mitochondria] + mesaconate [mitochondria]
   Genes: SUCLA2 and SUCLG1

17. (No2)
   6.8927e-06 prot_P53597 [extracellular] + 6.8927e-06 prot_Q9P2R7 [extracellular] + pmet_HMR_8668 [mitochondria] -> GDP [mitochondria] + mesaconyl-CoA [mitochondria] + Pi [mitochondria]
   Genes: SUCLA2 and SUCLG1

18. (No2)
   1.2626e-05 prot_P53597 [extracellular] + 1.2626e-05 prot_Q9P2R7 [extracellular] + pmet_HMR_8667 [mitochondria] -> ATP [mitochondria] + CoA [mitochondria] + mesaconate [mitochondria]
   Genes: SUCLA2 and SUCLG1

19. (arm)
   ADP + itaconyl-CoA + Pi -> pmet_HMR_8663  (mitochondria)
   Genes: (SUCLG1 and SUCLG2) or (SUCLA2 and SUCLG1)

20. (No1)
   1.6947e-05 prot_P53597 [extracellular] + 1.6947e-05 prot_Q96I99 [extracellular] + pmet_HMR_8663 [mitochondria] -> ATP [mitochondria] + CoA [mitochondria] + itaconate [mitochondria]
   Genes: SUCLG1 and SUCLG2

21. (arm)
   CoA + GTP + itaconate -> pmet_HMR_8662  (mitochondria)
   Genes: (SUCLG1 and SUCLG2) or (SUCLA2 and SUCLG1)

22. (No1)
   pmet_HMR_8662 [mitochondria] + 1.6947e-05 prot_P53597 [extracellular] + 1.6947e-05 prot_Q96I99 [extracellular] -> GDP [mitochondria] + itaconyl-CoA [mitochondria] + Pi [mitochondria]
   Genes: SUCLG1 and SUCLG2

23. (reversible) (arm)
   GDP + itaconyl-CoA + Pi -> pmet_HMR_8662_REV  (mitochondria)
   Genes: (SUCLG1 and SUCLG2) or (SUCLA2 and SUCLG1)

24. (reversible) (No1)
   1.6947e-05 prot_P53597 [extracellular] + 1.6947e-05 prot_Q96I99 [extracellular] + pmet_HMR_8662_REV [mitochondria] -> CoA [mitochondria] + GTP [mitochondria] + itaconate [mitochondria]
   Genes: SUCLG1 and SUCLG2

25. (reversible) (arm)
   ATP + CoA + itaconate -> pmet_HMR_8663_REV  (mitochondria)
   Genes: (SUCLG1 and SUCLG2) or (SUCLA2 and SUCLG1)

26. (reversible) (No1)
   1.6947e-05 prot_P53597 [extracellular] + 1.6947e-05 prot_Q96I99 [extracellular] + pmet_HMR_8663_REV [mitochondria] -> ADP [mitochondria] + itaconyl-CoA [mitochondria] + Pi [mitochondria]
   Genes: SUCLG1 and SUCLG2

27. (reversible) (No2)
   4.7241e-06 prot_P53597 [extracellular] + 4.7241e-06 prot_Q9P2R7 [extracellular] + pmet_HMR_8663_REV [mitochondria] -> ADP [mitochondria] + itaconyl-CoA [mitochondria] + Pi [mitochondria]
   Genes: SUCLA2 and SUCLG1

28. (reversible) (No2)
   9.9206e-07 prot_P53597 [extracellular] + 9.9206e-07 prot_Q9P2R7 [extracellular] + pmet_HMR_8662_REV [mitochondria] -> CoA [mitochondria] + GTP [mitochondria] + itaconate [mitochondria]
   Genes: SUCLA2 and SUCLG1

29. (No2)
   pmet_HMR_8662 [mitochondria] + 6.8927e-06 prot_P53597 [extracellular] + 6.8927e-06 prot_Q9P2R7 [extracellular] -> GDP [mitochondria] + itaconyl-CoA [mitochondria] + Pi [mitochondria]
   Genes: SUCLA2 and SUCLG1

30. (No2)
   1.2626e-05 prot_P53597 [extracellular] + 1.2626e-05 prot_Q9P2R7 [extracellular] + pmet_HMR_8663 [mitochondria] -> ATP [mitochondria] + CoA [mitochondria] + itaconate [mitochondria]
   Genes: SUCLA2 and SUCLG1

Genes: SUCLG1, SUCLG2, SUCLA2